Reactions with no subsystem in Limosilactobacillus reuteri (part 2 of 2)
Subsystem of Lactobacillus reuteri strain CECT8605 (Tjmoutinho/Lactobacillus), a genome-scale metabolic model of Limosilactobacillus reuteri. It holds 280 reactions and 204 genes.

142. CTP:D-fructose-6-phosphate 1-phosphotransferase, EC 2.7.1.11
   CTP + D-fructose-6-phosphate <=> H+ + CDP + D-fructose-1,6-bisphosphate  (cytosol)
   Genes: 1598_._288_._peg_._1385 or 1598_._288_._peg_._1586 or 1598_._288_._peg_._2051

143. D-mannose-6-phosphate aldose-ketose-isomerase, EC 5.3.1.8
   D-mannose-6-phosphate <=> D-fructose-6-phosphate  (cytosol)
   Genes: 1598_._288_._peg_._1703 or 1598_._288_._peg_._1704

144. D-glucose-6-phosphate aldose-ketose-isomerase, EC 5.3.1.9
   D-glucose-6-phosphate <=> D-fructose-6-phosphate  (cytosol)
   Genes: 1598_._288_._peg_._524

145. beta-D-fructose-2,6-bisphosphate 2-phosphohydrolase, EC 3.1.3.46
   H2O + D-Fructose 2,6-bisphosphate <=> Phosphate + 2 H+ + D-fructose-6-phosphate  (cytosol)
   Genes: 1598_._288_._peg_._1148

146. Maltodextrin glucosidase (maltoheptaose)
   H2O + Maltoheptaose <=> D-Glucose + Maltohexaose  (cytosol)
   Genes: 1598_._288_._peg_._111

147. Gal-beta1->3GalNAc-beta1->4Gal-beta1->4Glc-beta1->1'Cer galactohydrolase, EC 3.2.1.23
   H2O + GA1 <=> Galactose + GA2  (cytosol)
   Genes: 1598_._288_._peg_._1216

148. ATP:nucleoside-phosphate phosphotransferase, EC 2.7.4.4
   ATP + Nucleoside phosphate <=> ADP + NDP  (cytosol)
   Genes: 1598_._288_._peg_._1256 or 1598_._288_._peg_._1752

149. myristoyl-lipoteichoic acid synthesis (n=24), unlinked, D-alanine substituted
   24 ATP + 24 D-Alanine + Myristoyllipoteichoic acid (n=24), linked, unsubstituted => 24 PPi + 24 AMP + 50 H+ + Myristoyllipoteichoic acid (n=24), linked, D-alanine substituted  (cytosol)
   Genes: 1598_._288_._peg_._325

150. L-Serine hydro-lyase (adding homocysteine), EC 4.2.1.22
   L-Serine + Homocysteine <=> H2O + Cystathionine  (cytosol)
   Genes: 1598_._288_._peg_._1665 or 1598_._288_._peg_._1665

151. diacylglycerol kinase (n-C14:1), EC 2.7.1.107
   ATP + 1,2-Diacyl-sn-glycerol ditetradec-7-enoyl <=> ADP + 1,2-ditetradec-7-enoyl-sn-glycerol 3-phosphate  (cytosol)
   Genes: 1598_._288_._peg_._866

152. CDP-diacylglycerol synthetase (n-C14:1), EC 2.7.7.41
   CTP + 1,2-ditetradec-7-enoyl-sn-glycerol 3-phosphate <=> PPi + H+ + CDP-1,2-ditetradec-7-enoylglycerol  (cytosol)
   Genes: 1598_._288_._peg_._812

153. O3-acetyl-L-serine:thiosulfate 2-amino-2-carboxyethyltransferase (reducing, L-cysteine-forming), EC 2.5.1.47, 2.5.1.49
   H2S2O3 + O-Acetyl-L-serine + trdrd => Acetate + H+ + Sulfite + L-Cysteine + trdox  (cytosol)
   Genes: 1598_._288_._peg_._1864

154. citrate oxaloacetate-lyase (forming acetate from the pro-S carboxymethyl group of citrate), EC 4.1.3.6
   Citrate <=> Acetate + Oxaloacetate  (cytosol)
   Genes: 1598_._288_._peg_._1619 or 1598_._288_._peg_._1618 or 1598_._288_._peg_._1620

155. quinone reductase, EC 1.6.5.2, 1.6.5.3
   NADH + H+ + 2-Demethylmenaquinone 8 => NAD + 2-Demethylmenaquinol 8  (cytosol)
   Genes: 1598_._288_._peg_._629

156. rxn03185, EC 2.4.99.8
   CMP-N-acetylneuraminate + GD1a <=> CMP + H+ + GT1b  (cytosol)
   Genes: 1598_._288_._peg_._1261

157. rxn02687, EC 1.1.1.379, 1.2.1.-
   NAD + (R)-Mandelate <=> NADH + H+ + Benzoylformate  (cytosol)
   Genes: 1598_._288_._peg_._751

158. 2-Aryl-2-methylmalonate carboxy-lyase, EC 4.1.1.76
   H+ + 2-Aryl-2-methylmalonate <=> CO2 + 2-Arylpropionate  (cytosol)
   Genes: 1598_._288_._peg_._613

159. ATP:sedoheptulose 1-phosphotransferase, EC 2.7.1.3
   ATP + Volemulose <=> ADP + Sedoheptulose 1-phosphate  (cytosol)
   Genes: 1598_._288_._peg_._1735

160. reduced-riboflavin:NAD+ oxidoreductase, EC 1.5.1.30, 1.5.1.41
   NADH + 2 H+ + Riboflavin <=> NAD + Reduced riboflavin  (cytosol)
   Genes: 1598_._288_._peg_._1264

161. 2-Acetolactate carboxy-lyase, EC 4.1.1.5
   H+ + ALCTT => CO2 + ACTN  (cytosol)
   Genes: 1598_._288_._peg_._176

162. NAD kinase (dTTP), EC 2.7.1.23
   NAD + TTP <=> NADP + H+ + dTDP  (cytosol)
   Genes: 1598_._288_._peg_._701

163. methionyl aminopeptidase
   H2O + gly-pro-L => Glycine + L-Proline  (cytosol)
   Genes: 1598_._288_._peg_._1470 or 1598_._288_._peg_._1268

164. lactate oxidation, EC 1.1.2.3
   L-Lactate + Ubiquinone-8 => Pyruvate + Ubiquinol-8  (cytosol)
   Genes: 1598_._288_._peg_._1367 or 1598_._288_._peg_._1625 or 1598_._288_._peg_._252 or 1598_._288_._peg_._835 or 1598_._288_._peg_._987

165. 2-Acetolactate pyruvate-lyase (carboxylating), EC 2.2.1.6
   TPP + ALCTT <=> Pyruvate + 2-Hydroxyethyl-ThPP  (cytosol)
   Genes: 1598_._288_._peg_._175

166. isopentadecanoyl-Diacylglycerol kinase, EC 2.7.1.107
   ATP + 1,2-Diisopentadecanoyl-sn-glycerol <=> ADP + 1,2-diisopentadecanoyl-sn-glycerol 3-phosphate  (cytosol)
   Genes: 1598_._288_._peg_._866

167. isopentadecanoyl-phosphatidate cytidylyltransferase, EC 2.7.7.41
   CTP + 1,2-diisopentadecanoyl-sn-glycerol 3-phosphate <=> PPi + H+ + CDP-1,2-diisopentadecanoylglycerol  (cytosol)
   Genes: 1598_._288_._peg_._812

168. Biuret amidohydrolase, EC 3.5.1.84
   H2O + H+ + Biuret <=> CO2 + NH3 + Urea  (cytosol)
   Genes: 1598_._288_._peg_._1311 or 1598_._288_._peg_._762

169. diacylglycerol kinase (n-C18:1), EC 2.7.1.107
   ATP + 1,2-Diacyl-sn-glycerol dioctadec-11-enoyl <=> ADP + 1,2-dioctadec-11-enoyl-sn-glycerol 3-phosphate  (cytosol)
   Genes: 1598_._288_._peg_._866

170. CDP-diacylglycerol synthetase (n-C18:1), EC 2.7.7.41
   CTP + 1,2-dioctadec-11-enoyl-sn-glycerol 3-phosphate <=> PPi + H+ + CDP-1,2-dioctadec-11-enoylglycerol  (cytosol)
   Genes: 1598_._288_._peg_._812

171. diacylglycerol kinase (n-C16:0), EC 2.7.1.107
   ATP + 1,2-Diacyl-sn-glycerol dihexadecanoyl <=> ADP + 1,2-dihexadecanoyl-sn-glycerol 3-phosphate  (cytosol)
   Genes: 1598_._288_._peg_._866

172. CDP-diacylglycerol synthetase (n-C16:0), EC 2.7.7.41
   CTP + 1,2-dihexadecanoyl-sn-glycerol 3-phosphate <=> PPi + H+ + CDP-1,2-dihexadecanoylglycerol  (cytosol)
   Genes: 1598_._288_._peg_._812

173. isopentadecanoyl-lipoteichoic acid synthesis (n=24), unlinked, D-alanine substituted
   24 ATP + 24 D-Alanine + Isopentadecanoyllipoteichoic acid (n=24), linked, unsubstituted => 24 PPi + 24 AMP + 48 H+ + Isopentadecanoyllipoteichoic acid (n=24), linked, D-alanine substituted  (cytosol)
   Genes: 1598_._288_._peg_._325

174. 14-methyl-trans-pentadec-2-enoyl-ACP:NAD+ oxidoreductase (A-specific), EC 1.3.1.0
   NADH + H+ + 14-methyl-trans-pentadec-2-enoyl-ACP => NAD + 14-methyl-pentadecanoyl-ACP  (cytosol)
   Genes: 1598_._288_._peg_._1082

175. Undecaprenyl-diphospho-N-acetylmuramoyl-(N-acetylglucosamine)-, EC 6.3.1.2
   ATP + NH3 + Undecaprenyl-diphospho-N-acetylmuramoyl-(N-acetylglucosamine)-L-alanyl-D-glutamyl-L-lysyl-D-alanyl-D-alanine => ADP + Phosphate + H+ + Undecaprenyl-diphospho-N-acetylmuramoyl-(N-acetylglucosamine)-L-alanyl-D-glutaminyl-L-lysyl-D-alanyl-D-alanine  (cytosol)
   Genes: 1598_._288_._peg_._1284

176. 10-methyl-trans-undec-2-enoyl-ACP:NAD+ oxidoreductase (A-specific), EC 1.3.1.0
   NADH + H+ + 10-methyl-trans-undec-2-enoyl-ACP => NAD + 10-methyl-undecanoyl-ACP  (cytosol)
   Genes: 1598_._288_._peg_._1082

177. 10-methyl-undecanoyl-ACP:malonyl-[acyl-carrier-protein] C-acyltransferase (decarboxylating), EC 2.3.1.0
   Malonyl-acyl-carrierprotein- + 10-methyl-undecanoyl-ACP => CO2 + ACP + 12-methyl-3-oxo-tridecanoyl-ACP  (cytosol)
   Genes: 1598_._288_._peg_._1088 and 1598_._288_._peg_._1092

178. 6-methyl-trans-hept-2-enoyl-ACP:NAD+ oxidoreductase (A-specific), EC 1.3.1.0
   NADH + H+ + 6-methyl-trans-hept-2-enoyl-ACP => NAD + 6-methyl-heptanoyl-ACP  (cytosol)
   Genes: 1598_._288_._peg_._1082

179. 6-methyl-heptanoyl-ACP:malonyl-[acyl-carrier-protein] C-acyltransferase (decarboxylating), EC 2.3.1.0
   Malonyl-acyl-carrierprotein- + 6-methyl-heptanoyl-ACP => CO2 + ACP + 8-methyl-3-oxo-nonanoyl-ACP  (cytosol)
   Genes: 1598_._288_._peg_._1088 and 1598_._288_._peg_._1092

180. guanylate kinase (GMP:dATP)
   H+ + dATP + GMP <=> GDP + dADP  (cytosol)
   Genes: 1598_._288_._peg_._1256 or 1598_._288_._peg_._1752

181. rxn03282, EC 1.1.1.1
   NAD + 5beta-Cholestane-3alpha,7alpha,26-triol <=> NADH + H+ + 3alpha,7alpha-Dihydroxy-5beta-cholestan-26-al  (cytosol)
   Genes: 1598_._288_._peg_._1583 or 1598_._288_._peg_._1632 or 1598_._288_._peg_._412

182. Isomaltose 6-alpha-D-glucanohydrolase, EC 3.2.1.10
   H2O + Brachiose => 2 D-Glucose  (cytosol)
   Genes: 1598_._288_._peg_._111

183. RNA transcription
   => RNA transcription  (cytosol)
   Genes: 1598_._288_._peg_._1239 and 1598_._288_._peg_._15 and 1598_._288_._peg_._1543 and 1598_._288_._peg_._1578 and 1598_._288_._peg_._1579 and 1598_._288_._peg_._43 and 1598_._288_._peg_._44 and 1598_._288_._peg_._817 and 1598_._288_._peg_._872

184. N-Methylhexanamide amidohydrolase, EC 3.5.1.39
   H2O + N-Methylhexanamide <=> Methanamine + Hexanoate  (cytosol)
   Genes: 1598_._288_._peg_._642

185. alpha-D-Hexose 1-phosphate 1,6-phosphomutase, EC 5.4.2.2
   alpha-D-Hexose 1-phosphate <=> alpha-D-Hexose 6-phosphate  (cytosol)
   Genes: 1598_._288_._peg_._86

186. isotetradecanoyl-lipoteichoic acid synthesis (n=24), unlinked, D-alanine substituted
   24 ATP + 24 D-Alanine + Isotetradecanoyllipoteichoic acid (n=24), linked, unsubstituted => 24 PPi + 24 AMP + 48 H+ + Isotetradecanoyllipoteichoic acid (n=24), linked, D-alanine substituted  (cytosol)
   Genes: 1598_._288_._peg_._325

187. aminopeptidase, EC 3.4.13.18
   H2O + Ala-Leu => L-Alanine + L-Leucine  (cytosol)
   Genes: 1598_._288_._peg_._1470 or 1598_._288_._peg_._1268

188. Secondary_alcohol:NAD+ oxidoreductase, EC 1.1.1.1
   NAD + Secondary alcohol <=> NADH + H+ + Ketone  (cytosol)
   Genes: 1598_._288_._peg_._1583 or 1598_._288_._peg_._1632 or 1598_._288_._peg_._412

189. myristoyl-lipoteichoic acid synthesis (n=24), linked, glucose substituted, EC 2.4.1.52
   24 UDP-glucose + Myristoyllipoteichoic acid (n=24), linked, unsubstituted <=> 24 UDP + Myristoyllipoteichoic acid (n=24), linked, glucose substituted  (cytosol)
   Genes: 1598_._288_._peg_._108 or 1598_._288_._peg_._2222

190. Protein biosynthesis
   => Protein biosynthesis  (cytosol)
   Genes: (1598_._288_._peg_._1210 or 1598_._288_._peg_._1556) and (1598_._288_._peg_._1293 or 1598_._288_._peg_._393) and (1598_._288_._peg_._1521 or 1598_._288_._peg_._1523) and (1598_._288_._peg_._1778 or 1598_._288_._peg_._1932) and 1598_._288_._peg_._1229 and 1598_._288_._peg_._1234 and 1598_._288_._peg_._1245 and 1598_._288_._peg_._1252 and 1598_._288_._peg_._1270 and 1598_._288_._peg_._1272 and 1598_._288_._peg_._1283 and 1598_._288_._peg_._130 and 1598_._288_._peg_._1304 and 1598_._288_._peg_._1305 and 1598_._288_._peg_._1318 and 1598_._288_._peg_._1328 and 1598_._288_._peg_._1329 and 1598_._288_._peg_._1365 and 1598_._288_._peg_._1392 and 1598_._288_._peg_._1524 and 1598_._288_._peg_._1525 and 1598_._288_._peg_._1536 and 1598_._288_._peg_._1537 and 1598_._288_._peg_._1542 and 1598_._288_._peg_._1544 and 1598_._288_._peg_._1545 and 1598_._288_._peg_._1546 and 1598_._288_._peg_._1550 and 1598_._288_._peg_._1551 and 1598_._288_._peg_._1552 and 1598_._288_._peg_._1553 and 1598_._288_._peg_._1554 and 1598_._288_._peg_._1555 and 1598_._288_._peg_._1557 and 1598_._288_._peg_._1558 and 1598_._288_._peg_._1559 and 1598_._288_._peg_._1560 and 1598_._288_._peg_._1561 and 1598_._288_._peg_._1562 and 1598_._288_._peg_._1563 and 1598_._288_._peg_._1564 and 1598_._288_._peg_._1565 and 1598_._288_._peg_._1566 and 1598_._288_._peg_._1567 and 1598_._288_._peg_._1568 and 1598_._288_._peg_._1569 and 1598_._288_._peg_._1570 and 1598_._288_._peg_._1574 and 1598_._288_._peg_._1575 and 1598_._288_._peg_._16 and 1598_._288_._peg_._192 and 1598_._288_._peg_._1951 and 1598_._288_._peg_._1980 and 1598_._288_._peg_._25 and 1598_._288_._peg_._27 and 1598_._288_._peg_._270 and 1598_._288_._peg_._277 and 1598_._288_._peg_._29 and 1598_._288_._peg_._301 and 1598_._288_._peg_._342 and 1598_._288_._peg_._349 and 1598_._288_._peg_._390 and 1598_._288_._peg_._397 and 1598_._288_._peg_._402 and 1598_._288_._peg_._618 and 1598_._288_._peg_._622 and 1598_._288_._peg_._656 and 1598_._288_._peg_._727 and 1598_._288_._peg_._779 and 1598_._288_._peg_._780 and 1598_._288_._peg_._807 and 1598_._288_._peg_._844 and 1598_._288_._peg_._855 and 1598_._288_._peg_._869 and 1598_._288_._peg_._870

191. isohexadecanoyl-Diacylglycerol kinase, EC 2.7.1.107
   ATP + 1,2-Diisohexadecanoyl-sn-glycerol <=> ADP + 1,2-diisohexadecanoyl-sn-glycerol 3-phosphate  (cytosol)
   Genes: 1598_._288_._peg_._866

192. isohexadecanoyl-phosphatidate cytidylyltransferase, EC 2.7.7.41
   CTP + 1,2-diisohexadecanoyl-sn-glycerol 3-phosphate <=> PPi + H+ + CDP-1,2-diisohexadecanoylglycerol  (cytosol)
   Genes: 1598_._288_._peg_._812

193. palmitoyl-lipoteichoic acid synthesis (n=24), unlinked, D-alanine substituted
   24 ATP + 24 D-Alanine + Palmitoyllipoteichoic acid (n=24), linked, unsubstituted => 24 PPi + 24 AMP + 48 H+ + Palmitoyllipoteichoic acid (n=24), linked, D-alanine substituted  (cytosol)
   Genes: 1598_._288_._peg_._325

194. isohexadecanoyl-lipoteichoic acid synthesis (n=24), unlinked, D-alanine substituted
   24 ATP + 24 D-Alanine + Isohexadecanoyllipoteichoic acid (n=24), linked, unsubstituted => 24 PPi + 24 AMP + 48 H+ + Isohexadecanoyllipoteichoic acid (n=24), linked, D-alanine substituted  (cytosol)
   Genes: 1598_._288_._peg_._325

195. Maltodextrin glucosidase (dextrin)
   5 H2O + Dextrin => 6 D-Glucose  (cytosol)
   Genes: 1598_._288_._peg_._111

196. anteisopentadecanoyl-lipoteichoic acid synthesis (n=24), linked, glucose substituted, EC 2.4.1.52
   24 UDP-glucose + Anteisopentadecanoyllipoteichoic acid (n=24), linked, unsubstituted <=> 24 UDP + Anteisopentadecanoyllipoteichoic acid (n=24), linked, glucose substituted  (cytosol)
   Genes: 1598_._288_._peg_._108 or 1598_._288_._peg_._2222

197. UDPglucosamine 4-epimerase, EC 5.1.3.16
   UDP-glucosamine <=> UDP-galactosamine  (cytosol)
   Genes: 1598_._288_._peg_._2448 or 1598_._288_._peg_._430

198. ATP:erythritol 4-phosphotransferase, EC 2.7.1.27
   ATP + Phycite <=> ADP + D-Erythritol 4-phosphate  (cytosol)
   Genes: 1598_._288_._peg_._1194

199. 3-Oxooctodecanoyl-ACP:malonyl-[acyl-carrier-protein] C-acyltransferase (decarboxylating), EC 2.3.1.0
   hexadecanoyl-acp + Malonyl-acyl-carrierprotein- => CO2 + ACP + 3-Oxooctodecanoyl-ACP  (cytosol)
   Genes: 1598_._288_._peg_._1088 and 1598_._288_._peg_._1092

200. rxn04132
   H2O + 5-Hydroxyisourate => CO2 + H+ + (R)-Allantoin  (cytosol)

201. ATP:viomycin O-phosphotransferase, EC 2.7.1.103
   ATP + Viomycin <=> ADP + H+ + O-Phosphoviomycin  (cytosol)
   Genes: 1598_._288_._peg_._866

202. anteisopentadecanoyl-Diacylglycerol kinase, EC 2.7.1.107
   ATP + 1,2-Dianteisopentadecanoyl-sn-glycerol <=> ADP + 1,2-dianteisopentadecanoyl-sn-glycerol 3-phosphate  (cytosol)
   Genes: 1598_._288_._peg_._866

203. anteisopentadecanoyl-phosphatidate cytidylyltransferase, EC 2.7.7.41
   CTP + 1,2-dianteisopentadecanoyl-sn-glycerol 3-phosphate <=> PPi + H+ + CDP-1,2-dianteisopentadecanoylglycerol  (cytosol)
   Genes: 1598_._288_._peg_._812

204. anteisopentadecanoyl-lipoteichoic acid synthesis (n=24), unlinked, D-alanine substituted
   24 ATP + 24 D-Alanine + Anteisopentadecanoyllipoteichoic acid (n=24), linked, unsubstituted => 24 PPi + 24 AMP + 47 H+ + Anteisopentadecanoyllipoteichoic acid (n=24), linked, D-alanine substituted  (cytosol)
   Genes: 1598_._288_._peg_._325

205. ATP:protein-L-histidine N(pi)-phosphotransferase, EC 2.7.13.1
   ATP + Protein histidine <=> ADP + H+ + Protein N-pros-phosphohistidine  (cytosol)
   Genes: 1598_._288_._peg_._685

206. L-Serine hydro-lyase (adding homocysteine), EC 4.2.1.22
   L-Serine + Selenohomocysteine <=> H2O + Selenocystathionine  (cytosol)
   Genes: 1598_._288_._peg_._1665

207. isotetradecanoyl-lipoteichoic acid synthesis (n=24), linked, glucose substituted, EC 2.4.1.52
   24 UDP-glucose + Isotetradecanoyllipoteichoic acid (n=24), linked, unsubstituted <=> 24 UDP + Isotetradecanoyllipoteichoic acid (n=24), linked, glucose substituted  (cytosol)
   Genes: 1598_._288_._peg_._108 or 1598_._288_._peg_._2222

208. rxn06750, EC 2.4.99.8
   CMP-N-acetylneuraminate + GM2 <=> CMP + H+ + GD2  (cytosol)
   Genes: 1598_._288_._peg_._1261

209. 4-methyl-trans-pent-2-enoyl-ACP:NAD+ oxidoreductase (A-specific), EC 1.3.1.0
   NADH + H+ + 4-methyl-trans-pent-2-enoyl-ACP => NAD + 4-methyl-pentanoyl-ACP  (cytosol)
   Genes: 1598_._288_._peg_._1082

210. 4-methyl-pentanoyl-ACP:malonyl-[acyl-carrier-protein] C-acyltransferase (decarboxylating), EC 2.3.1.0
   Malonyl-acyl-carrierprotein- + 4-methyl-pentanoyl-ACP => CO2 + ACP + 6-methyl-3-oxo-heptanoyl-ACP  (cytosol)
   Genes: 1598_._288_._peg_._1088 and 1598_._288_._peg_._1092

211. 12-methyl-trans-tridec-2-enoyl-ACP:NAD+ oxidoreductase (A-specific), EC 1.3.1.0
   NADH + H+ + 12-methyl-trans-tridec-2-enoyl-ACP => NAD + 12-methyl-tridecanoyl-ACP  (cytosol)
   Genes: 1598_._288_._peg_._1082

212. 12-methyl-tridecanoyl-ACP:malonyl-[acyl-carrier-protein] C-acyltransferase (decarboxylating), EC 2.3.1.0
   Malonyl-acyl-carrierprotein- + 12-methyl-tridecanoyl-ACP => CO2 + ACP + 14-methyl-3-oxo-pentadecanoyl-ACP  (cytosol)
   Genes: 1598_._288_._peg_._1088 and 1598_._288_._peg_._1092

213. [Protein]-L-serine epimerase, EC 5.1.1.16
   Protein serine <=> [Protein]-D-serine  (cytosol)
   Genes: 1598_._288_._peg_._664

214. CMP-N-acetylneuraminate:alpha-N-acetylneuraminyl-2,3-beta-D-galactoside alpha-2,8-N-acetylneuraminyltransferase, EC 2.4.99.8
   CMP-N-acetylneuraminate + alpha-N-Acetylneuraminyl-2,3-beta-D-galactosyl-R <=> CMP + H+ + alpha-N-Acetylneuraminyl-2,8-alpha-N-acetylneuraminyl-2,3-beta-D- galactosyl-R  (cytosol)
   Genes: 1598_._288_._peg_._1261

215. isohexadecanoyl-lipoteichoic acid synthesis (n=24), linked, glucose substituted, EC 2.4.1.52
   24 UDP-glucose + Isohexadecanoyllipoteichoic acid (n=24), linked, unsubstituted <=> 24 UDP + Isohexadecanoyllipoteichoic acid (n=24), linked, glucose substituted  (cytosol)
   Genes: 1598_._288_._peg_._108 or 1598_._288_._peg_._2222

216. Lysolecithin 2,3-acylmutase, EC 5.4.1.1
   3-Lysolecithin <=> 2-Lysolecithin  (cytosol)
   Genes: 1598_._288_._peg_._478 or 1598_._288_._peg_._513

217. 3-Hydroxy-2-methylpropanoate:NAD+ oxidoreductase, EC 1.1.1.31
   NAD + 3-Hydroxyisobutyrate <=> NADH + H+ + 3-Oxo-2-methylpropanoate  (cytosol)
   Genes: 1598_._288_._peg_._137

218. Dihydrolipoamide:NAD+ oxidoreductase, EC 1.8.1.4
   NAD + Dihydrolipoamide <=> NADH + H+ + Lipoamide  (cytosol)
   Genes: 1598_._288_._peg_._766 or 1598_._288_._peg_._229

219. diacylglycerol kinase (n-C12:0), EC 2.7.1.107
   ATP + 1,2-Diacyl-sn-glycerol didodecanoyl <=> ADP + 1,2-didodecanoyl-sn-glycerol 3-phosphate  (cytosol)
   Genes: 1598_._288_._peg_._866

220. CDP-diacylglycerol synthetase (n-C12:0), EC 2.7.7.41
   CTP + 1,2-didodecanoyl-sn-glycerol 3-phosphate <=> PPi + H+ + CDP-1,2-didodecanoylglycerol  (cytosol)
   Genes: 1598_._288_._peg_._812

221. glucosyltransferase III (LPS core synthesis)
   UDP-glucose + glucosyl-galactosyl-glucosyl-inner core oligosaccharide lipid A <=> UDP + glucosyl-glucosyl-galactosyl-glucosyl-inner core oligosaccharide lipid A  (cytosol)
   Genes: 1598_._288_._peg_._1037

222. 8-methyl-trans-non-2-enoyl-ACP:NAD+ oxidoreductase (A-specific), EC 1.3.1.0
   NADH + H+ + 8-methyl-trans-non-2-enoyl-ACP => NAD + 8-methyl-nonanoyl-ACP  (cytosol)
   Genes: 1598_._288_._peg_._1082

223. 8-methyl-nonanoyl-ACP:malonyl-[acyl-carrier-protein] C-acyltransferase (decarboxylating), EC 2.3.1.0
   Malonyl-acyl-carrierprotein- + 8-methyl-nonanoyl-ACP => CO2 + ACP + 10-methyl-3-oxo-undecanoyl-ACP  (cytosol)
   Genes: 1598_._288_._peg_._1088 and 1598_._288_._peg_._1092

224. Undecaprenyl-diphospho-N-acetylmuramoyl-(N-acetylglucosamine)-, EC 6.3.1.2
   ATP + NH3 + Undecaprenyl-diphospho-N-acetylmuramoyl--N-acetylglucosamine-L-ala-D-glu-meso-2-6-diaminopimeloyl-D-ala-D-ala => ADP + Phosphate + H+ + Undecaprenyl-diphospho-N-acetylmuramoyl-(N-acetylglucosamine)-L-alanyl-D-glutaminyl-meso-2,6-diaminopimeloyl-D-alanyl-D-alanine  (cytosol)
   Genes: 1598_._288_._peg_._1284

225. adenylate kinase (Inorganic triphosphate)
   AMP + Triphosphate <=> ADP + PPi  (cytosol)
   Genes: 1598_._288_._peg_._1548

226. rxn04133
   H2O + 5-Hydroxyisourate => CO2 + H+ + Allantoin  (cytosol)

227. Acetamide amidohydrolase, EC 3.5.1.4
   H2O + Acetamide => NH3 + Acetate  (cytosol)
   Genes: 1598_._288_._peg_._440

228. hydrogen peroxide reductase (thioredoxin), EC 1.11.1.-
   H2O2 + trdrd => 2 H2O + trdox  (cytosol)
   Genes: Thioredoxin or Thioredoxin

229. trans-Octodec-2-enoyl-ACP:NAD+ oxidoreductase (A-specific), EC 1.3.1.0
   NADH + H+ + trans-Octodec-2-enoyl-ACP => NAD + Octodecanoyl-ACP  (cytosol)
   Genes: 1598_._288_._peg_._1082

230. isotetradecanoyl-Diacylglycerol kinase, EC 2.7.1.107
   ATP + 1,2-Diisotetradecanoyl-sn-glycerol <=> ADP + 1,2-diisotetradecanoyl-sn-glycerol 3-phosphate  (cytosol)
   Genes: 1598_._288_._peg_._866

231. isotetradecanoyl-phosphatidate cytidylyltransferase, EC 2.7.7.41
   CTP + 1,2-diisotetradecanoyl-sn-glycerol 3-phosphate <=> PPi + H+ + CDP-1,2-diisotetradecanoylglycerol  (cytosol)
   Genes: 1598_._288_._peg_._812

232. rxn06759, EC 2.4.99.8
   CMP-N-acetylneuraminate + GM1 <=> CMP + H+ + GD1b  (cytosol)
   Genes: 1598_._288_._peg_._1261

233. diacylglycerol kinase (n-C14:0), EC 2.7.1.107
   ATP + 1,2-Diacyl-sn-glycerol ditetradecanoyl <=> ADP + 1,2-ditetradecanoyl-sn-glycerol 3-phosphate  (cytosol)
   Genes: 1598_._288_._peg_._866

234. CDP-diacylglycerol synthetase (n-C14:0), EC 2.7.7.41
   CTP + 1,2-ditetradecanoyl-sn-glycerol 3-phosphate <=> PPi + H+ + CDP-1,2-ditetradecanoylglycerol  (cytosol)
   Genes: 1598_._288_._peg_._812

235. 2-dehydropantoate formaldehyde-lyase (3-methyl-2-oxobutanoate-forming), EC 2.1.2.11, 4.1.2.12
   2-Dehydropantoate <=> Formaldehyde + 3-Methyl-2-oxobutanoate  (cytosol)
   Genes: 1598_._288_._peg_._187

236. formaldehyde:NAD+ oxidoreductase (mycothiol-formylating), EC 1.2.1.-, 1.2.1.66
   NAD + Formaldehyde + Mycothiol <=> NADH + H+ + S-Formylmycothiol  (cytosol)
   Genes: 1598_._288_._peg_._751

237. diacylglycerol kinase (n-C16:1), EC 2.7.1.107
   ATP + 1,2-Diacyl-sn-glycerol dihexadec-9-enoyl <=> ADP + 1,2-dihexadec-9-enoyl-sn-glycerol 3-phosphate  (cytosol)
   Genes: 1598_._288_._peg_._866

238. CDP-diacylglycerol synthetase (n-C16:1), EC 2.7.7.41
   CTP + 1,2-dihexadec-9-enoyl-sn-glycerol 3-phosphate <=> PPi + H+ + CDP-1,2-dihexadec-9-enoylglycerol  (cytosol)
   Genes: 1598_._288_._peg_._812

239. acyl-CoA dehydrogenase (isovaleryl-CoA), EC 1.3.99.10
   NADH + H+ + Dimethylacryloyl-CoA => NAD + Isovaleryl-CoA  (cytosol)

240. 2-octaprenylphenol hydroxylase
   O2 + 2 2-Octaprenylphenol => 2 2-Octaprenyl-6-hydroxyphenol  (cytosol)

241. (S)-2-methylbutanoyl-CoA:oxygen 2,3-oxidoreductase, EC 1.3.99.2
   2 H2O + 2 Tiglyl-CoA => O2 + 2 2-Methylbutyryl-CoA  (cytosol)

242. Lysophospholipase L1 (2-acylglycerophosphoglycerol, n-C18:0) (periplasm), EC 3.1.1.5
   H+ + ocdca + Glycerophosphoglycerol => H2O + 1-Acyl-sn-glycero-3-phosphoglycerol octadecanoyl  (cytosol)

243. Phospholipase A2 (phosphatidylglycerol, n-C18:0) (periplasm), EC 3.1.1.4
   H+ + ocdca + 1-Acyl-sn-glycero-3-phosphoglycerol octadecanoyl => H2O + Phosphatidylglycerol dioctadecanoyl  (cytosol)

244. stearoyl-cardiolipin synthase
   2 Phosphatidylglycerol dioctadecanoyl => Glycerol + Stearoylcardiolipin (B. subtilis)  (cytosol)

245. isoheptadecanoyl-UDP-glucosyltransferase (monoglucosyl)
   UDP-glucose + 1,2-Diisoheptadecanoyl-sn-glycerol => UDP + Monoglucosyl-1,2 diisoheptadecanoylglycerol  (cytosol)

246. isoheptadecanoyl-UDP-glucosyltransferase (diglucosyl)
   UDP-glucose + Monoglucosyl-1,2 diisoheptadecanoylglycerol => UDP + Diglucosyl-1,2 diisoheptadecanoylglycerol  (cytosol)

247. isoheptadecanoyl-lipoteichoic acid synthesis (n=24), linked, unsubstituted, EC 2.7.8.12
   24 CDPglycerol + Diglucosyl-1,2 diisoheptadecanoylglycerol => 24 CMP + 24 H+ + Isoheptadecanoyllipoteichoic acid (n=24), linked, unsubstituted  (cytosol)

248. isoheptadecanoyl-lipoteichoic acid synthesis (n=24), linked, glucose substituted, EC 2.4.1.52
   24 UDP-glucose + Isoheptadecanoyllipoteichoic acid (n=24), linked, unsubstituted <=> 24 UDP + Isoheptadecanoyllipoteichoic acid (n=24), linked, glucose substituted  (cytosol)
   Genes: 1598_._288_._peg_._108 or 1598_._288_._peg_._2222

249. isoheptadecanoyl-lipoteichoic acid synthesis (n=24), unlinked, D-alanine substituted
   24 ATP + 24 D-Alanine + Isoheptadecanoyllipoteichoic acid (n=24), linked, unsubstituted => 24 PPi + 24 AMP + 48 H+ + Isoheptadecanoyllipoteichoic acid (n=24), linked, D-alanine substituted  (cytosol)
   Genes: 1598_._288_._peg_._325

250. isoheptadecanoyl-lipoteichoic acid synthesis (n=24), linked, N-acetylglucosamine substituted, EC 2.7.8.-
   24 UDP-N-acetylglucosamine + Isoheptadecanoyllipoteichoic acid (n=24), linked, unsubstituted => 24 UDP + Isoheptadecanoyllipoteichoic acid (n=24), linked, N-acetyl-D-glucosamine  (cytosol)

251. TECA4S
   H2O + 30 UDP-glucose + 30 UDP-N-acetyl-D-galactosamine => 30 UDP + 30 H+ + 30 UMP + tcam  (cytosol)

252. CDP-glycerol:poly(glycerophosphate) glycerophosphotransferase, EC 2.7.8.12
   45 CDPglycerol + N-Acetyl-beta-D-mannosaminyl-1,4-N-acetyl-D- glucosaminyldiphosphoundecaprenol => 45 CMP + 45 H+ + Prenol-45n teichoic acid  (cytosol)

253. Poly(glycerol-phosphate) alpha-glucosyltransferase, EC 2.4.1.52
   45 UDP-glucose + Prenol-45n teichoic acid <=> 45 UDP + Prenol-45n teichoic acid-glucose substituted  (cytosol)
   Genes: 1598_._288_._peg_._108 or 1598_._288_._peg_._2222

254. D-alanine-poly(phosphoribitol) ligase, EC 6.1.1.13
   45 ATP + 45 D-Alanine + Prenol-45n teichoic acid => 45 PPi + 45 AMP + 90 H+ + Prenol-45n teichoic acid-alanine substituted  (cytosol)
   Genes: 1598_._288_._peg_._325 and 1598_._288_._peg_._327 and 1598_._288_._peg_._328

255. 2-octaprenyl-6-methoxyphenol hydroxylase
   O2 + 2-Octaprenyl-6-methoxyphenol => H2O + 2-Octaprenyl-6-methoxy-1,4-benzoquinone  (cytosol)

256. stearoyl-UDP-glucosyltransferase (monoglucosyl)
   UDP-glucose + 1,2-Diacyl-sn-glycerol dioctadecanoyl => UDP + Monoglucosyl-1,2 distearoylglycerol  (cytosol)

257. stearoyl-UDP-glucosyltransferase (diglucosyl)
   UDP-glucose + Monoglucosyl-1,2 distearoylglycerol => UDP + Diglucosyl-1,2 distearoylglycerol  (cytosol)

258. stearoyl-lipoteichoic acid synthesis (n=24), linked, unsubstituted, EC 2.7.8.12
   24 CDPglycerol + Diglucosyl-1,2 distearoylglycerol => 24 CMP + 24 H+ + Stearoyllipoteichoic acid (n=24), linked, unsubstituted  (cytosol)

259. stearoyl-lipoteichoic acid synthesis (n=24), linked, glucose substituted, EC 2.4.1.52
   24 UDP-glucose + Stearoyllipoteichoic acid (n=24), linked, unsubstituted <=> 24 UDP + Stearoyllipoteichoic acid (n=24), linked, glucose substituted  (cytosol)
   Genes: 1598_._288_._peg_._108 or 1598_._288_._peg_._2222

260. stearoyl-lipoteichoic acid synthesis (n=24), unlinked, D-alanine substituted
   24 ATP + 24 D-Alanine + Stearoyllipoteichoic acid (n=24), linked, unsubstituted => 24 PPi + 24 AMP + 48 H+ + Stearoyllipoteichoic acid (n=24), linked, D-alanine substituted  (cytosol)
   Genes: 1598_._288_._peg_._325

261. stearoyl-lipoteichoic acid synthesis (n=24), linked, N-acetylglucosamine substituted, EC 2.7.8.-
   24 UDP-N-acetylglucosamine + Stearoyllipoteichoic acid (n=24), linked, unsubstituted => 24 UDP + Stearoyllipoteichoic acid (n=24), linked, N-acetyl-D-glucosamine  (cytosol)

262. Lysophospholipase L2 (2-acylglycerophosphoethanolamine, n-C18:0), EC 3.1.1.5
   H+ + Glycerophosphoethanolamine + ocdca => H2O + 2-Acyl-sn-glycero-3-phosphoethanolamine (n-C18:0)  (cytosol)

263. Phospholipase A1 (phosphatidylethanolamine, n-C18:0) (periplasm), EC 3.1.1.32
   H+ + ocdca + 2-Acyl-sn-glycero-3-phosphoethanolamine (n-C18:0) => H2O + phosphatidylethanolamine dioctadecanoyl  (cytosol)

264. Adenosine 3',5'-bisphosphate 3'-phosphohydrolase, EC 3.1.3.7
   H2O + Adenosine 3-5-bisphosphate => Phosphate + AMP  (cytosol)

265. anteisoheptadecanoyl-UDP-glucosyltransferase (monoglucosyl)
   UDP-glucose + 1,2-Dianteisoheptadecanoyl-sn-glycerol => UDP + Monoglucosyl-1,2 dianteisoheptadecanoylglycerol  (cytosol)

266. anteisoheptadecanoyl-UDP-glucosyltransferase (diglucosyl)
   UDP-glucose + Monoglucosyl-1,2 dianteisoheptadecanoylglycerol => UDP + Diglucosyl-1,2 dianteisoheptadecanoylglycerol  (cytosol)

267. anteisoheptadecanoyl-lipoteichoic acid synthesis (n=24), linked, unsubstituted, EC 2.7.8.12
   24 CDPglycerol + Diglucosyl-1,2 dianteisoheptadecanoylglycerol => 24 CMP + 24 H+ + Anteisoheptadecanoyllipoteichoic acid (n=24), linked, unsubstituted  (cytosol)

268. anteisoheptadecanoyl-lipoteichoic acid synthesis (n=24), linked, glucose substituted, EC 2.4.1.52
   24 UDP-glucose + Anteisoheptadecanoyllipoteichoic acid (n=24), linked, unsubstituted <=> 24 UDP + Anteisoheptadecanoyllipoteichoic acid (n=24), linked, glucose substituted  (cytosol)
   Genes: 1598_._288_._peg_._108 or 1598_._288_._peg_._2222

269. anteisoheptadecanoyl-lipoteichoic acid synthesis (n=24), unlinked, D-alanine substituted
   24 ATP + 24 D-Alanine + Anteisoheptadecanoyllipoteichoic acid (n=24), linked, unsubstituted => 24 PPi + 24 AMP + 48 H+ + Anteisoheptadecanoyllipoteichoic acid (n=24), linked, D-alanine substituted  (cytosol)
   Genes: 1598_._288_._peg_._325

270. anteisoheptadecanoyl-lipoteichoic acid synthesis (n=24), linked, N-acetylglucosamine substituted, EC 2.7.8.-
   24 UDP-N-acetylglucosamine + Anteisoheptadecanoyllipoteichoic acid (n=24), linked, unsubstituted => 24 UDP + Anteisoheptadecanoyllipoteichoic acid (n=24), linked, N-acetyl-D-glucosamine  (cytosol)

271. trans-hexaprenyltranstransferase, EC 2.5.1.-, 2.5.1.30
   Isopentenyldiphosphate + all-trans-Hexaprenyl diphosphate => PPi + H+ + all-trans-Heptaprenyl diphosphate  (cytosol)

272. rxn12008, EC 2.5.1.-
   Isopentenyldiphosphate + all-trans-Heptaprenyl diphosphate => PPi + H+ + Farnesylfarnesylgeraniol  (cytosol)

273. biotin-carboxyl-carrier-protein:carbon-dioxide ligase (ADP-forming), EC 6.3.4.14
   ATP + H2CO3 + Holo-[carboxylase] <=> ADP + Phosphate + H+ + Carboxybiotin-carboxyl-carrier protein  (cytosol)
   Genes: 1598_._288_._peg_._1085 and 1598_._288_._peg_._1087

274. Acetyl-CoA:carbon-dioxide ligase (ADP-forming), EC 6.4.1.2
   Acetyl-CoA + Carboxybiotin-carboxyl-carrier protein => Malonyl-CoA + Holo-[carboxylase]  (cytosol)
   Genes: 1598_._288_._peg_._1083 and 1598_._288_._peg_._1084

275. NADH dehydrogenase (menaquinone-8 & 0 protons), EC 1.6.5.3
   NADH + H+ + Menaquinone 8 => NAD + Menaquinol 8  (cytosol)
   Genes: 1598_._288_._peg_._629

276. L-Lactate dehydrogenase (menaquinone), EC 1.1.2.3
   L-Lactate + Menaquinone 8 => Pyruvate + Menaquinol 8  (cytosol)
   Genes: 1598_._288_._peg_._1367 or 1598_._288_._peg_._1625 or 1598_._288_._peg_._252 or 1598_._288_._peg_._835 or 1598_._288_._peg_._987

277. S-Adenosyl-L-methionine:unsaturated-phospholipid methyltransferase (methenylating), EC 2.1.1.16
   S-Adenosyl-L-methionine + Phospholipid olefinic fatty acid <=> S-Adenosyl-homocysteine + H+ + Phospholipid methylene fatty acid  (cytosol)
   Genes: 1598_._288_._peg_._1213

278. S-adenosylmethione:2-demthylmenaquinone methyltransferase (menaquinone 7)
   S-Adenosyl-homocysteine + H+ + Menaquinone 7 => S-Adenosyl-L-methionine + 2dmmq7  (cytosol)

279. S-adenosylmethione:2-demethylmenaquinone methyltransferase
   S-Adenosyl-L-methionine + 2-Demethylmenaquinone 8 => S-Adenosyl-homocysteine + H+ + Menaquinone 8  (cytosol)

280. 1,4-dihydroxy-2-naphthoate octaprenyltransferase
   NADH + CO2 + PPi + H+ + 2dmmq7 => NAD + 1-4-Dihydroxy-2-naphthoate + all-trans-Heptaprenyl diphosphate  (cytosol)